# Cardiolipin Biosynthesis CL(14:1(11Z)/16:0/16:1(11Z)/18:1(9Z)) (SMP0009127, PW009985)

Organism: Saccharomyces cerevisiae
Category: Metabolic

## Reactions
1. Hydrogen Ion + Glycerone phosphate + NADPH => NADP + Glycerol 3-phosphate
2. (2E)-Hexadecenoyl-CoA + Glycerol 3-phosphate => Coenzyme A + 1-palmitoylglycerol 3-phosphate; catalyst: Glycerol-3-phosphate O-acyltransferase (GPT2, SCT1)
3. Palmityl-CoA + 1-palmitoylglycerol 3-phosphate => Coenzyme A + PA(14:1(11Z)/16:0); catalyst: oleoyl-CoA: lysophosphatidate acyltransferase (LOA1, ALE1, TGL4, SLC1, TGL5)
4. Transport: PA(14:1(11Z)/16:0) [Mitochondrial Outer Membrane] => PA(14:1(11Z)/16:0) [Inner Membrane]; transporter: Ups1/Mdm35p heterodimer (UPS1, MDM35)
5. Transport: PA(14:1(11Z)/16:0) [Endoplasmic Reticulum] => PA(14:1(11Z)/16:0) [Mitochondrial Outer Membrane]; transporter: ERMES COMPLEX (MMM1, MDM12, MDM10, MDM34)
6. PA(14:1(11Z)/16:0) + Cytidine triphosphate + Hydrogen Ion => CDP-DG(14:1(11Z)/16:0) + Pyrophosphate; catalyst: Phosphatidate cytidylyltransferase (CDS1, TAM41); EC 2.7.7.41
7. CDP-DG(14:1(11Z)/16:0) + Glycerol 3-phosphate => Cytidine monophosphate + PGP(14:1(11Z)/16:0) + Hydrogen Ion; catalyst: CDP-diacylglycerol--glycerol-3-phosphate 3-phosphatidyltransferase (PGS1); EC 2.7.8.5
8. Water + PGP(14:1(11Z)/16:0) => PG(14:1(11Z)/16:0) + Phosphate; catalyst: Phosphatidylglycerophosphatase GEP4, mitochondrial (GEP4); EC 3.1.3.27
9. PG(14:1(11Z)/16:0) + CDP-DG(16:1(11Z)/18:1(9Z)) => Cytidine monophosphate + Hydrogen Ion + CL(14:1(11Z)/16:0/16:1(11Z)/18:1(9Z)); catalyst: Cardiolipin synthase (CMP-forming) (CRD1); EC 2.7.8.41
10. CL(14:1(11Z)/16:0/16:1(11Z)/18:1(9Z)) => CL(14:1(11Z)/16:0/16:1(11Z)/18:1(9Z)) (the change is not specified)
11. CL(14:1(11Z)/16:0/16:1(11Z)/18:1(9Z)) => 1-MLCL(0:0/16:0/16:0/16:0); catalyst: lipase Cldp1 (CENPK1137D_3078)
12. 1-MLCL(0:0/16:0/16:0/16:0) => 2-MLCL(16:0/16:0/16:0/0:0)
13. 2-MLCL(16:0/16:0/16:0/0:0) => 2-MLCL(16:0/16:0/16:0/0:0) (the change is not specified)
14. 2-MLCL(16:0/16:0/16:0/0:0) => CL(14:1(11Z)/16:0/16:1(11Z)/18:1(9Z)); catalyst: transacylase Taz1p (CENPK1137D_1833)

## Proteins
Glycerol-3-phosphate O-acyltransferase 2 (GPT2, P36148); Glycerol-3-phosphate O-acyltransferase 1 (SCT1, P32784); acyl-CoA:lyso-phospholipid acyltransferase (ALE1, Q08548); Probable 1-acyl-sn-glycerol-3-phosphate acyltransferase (SLC1, P33333); Lipase 4 (TGL4, P36165); Lysophosphatidic acid:oleoyl-CoA acyltransferase 1 (LOA1, Q06508); Lipase 5 (TGL5, Q12043); CDP-diacylglycerol--glycerol-3-phosphate 3-phosphatidyltransferase (PGS1, P25578); Phosphatidate cytidylyltransferase, mitochondrial (TAM41, P53230); Phosphatidylglycerophosphatase GEP4, mitochondrial (GEP4, P38812); Protein UPS1, mitochondrial (UPS1, Q05776); Mitochondrial distribution and morphology protein 34 (MDM34, P53083); Phosphatidate cytidylyltransferase (CDS1, P38221); Mitochondrial distribution and morphology protein 35 (MDM35, O60200); Maintenance of mitochondrial morphology protein 1 (MMM1, P41800); Mitochondrial distribution and morphology protein 10 (MDM10, P18409); Mitochondrial distribution and morphology protein 12 (MDM12, Q92328); Cardiolipin synthase (CMP-forming) (CRD1, Q07560); lipase Cldp1 (CENPK1137D_3078, N1P9W4); transacylase Taz1p (CENPK1137D_1833, N1NWI7)

## Metabolites
(2E)-Hexadecenoyl-CoA; 1-MLCL(0:0/16:0/16:0/16:0); 1-palmitoylglycerol 3-phosphate; 2-MLCL(16:0/16:0/16:0/0:0); CDP-DG(14:1(11Z)/16:0); CDP-DG(16:1(11Z)/18:1(9Z)); CL(14:1(11Z)/16:0/16:1(11Z)/18:1(9Z)); Coenzyme A; Cytidine monophosphate; Cytidine triphosphate; Glycerol 3-phosphate; Glycerone phosphate; Hydrogen Ion; NADP; NADPH; PA(14:1(11Z)/16:0); PG(14:1(11Z)/16:0); PGP(14:1(11Z)/16:0); Palmityl-CoA; Phosphate; Pyrophosphate; Water

## Description
The biosynthesis of cardiolipin (CL) begins in the endoplasmic reticulum. Glycerone phosphate interacts with an NADPH resulting in the release of NADP and glycerol 3-phosphate. Glycerol 3-phosphate reacts with glycerol-3-phosphate O-acyltransferase resulting in the release of 1-acyl-sn-glycerol 3-phosphate (lysophosphatidic acid or LysoPA). The resulting compound reacts with an acyl-CoA via lysophosphatidate acyltransferase, resulting in the release of a phosphatidic acid (PA or 1,2-diacyl-sn-glycerol 3-phosphate). Phosphatidic acid is transported to the mitochondrial outer membrane. Once in, it gets transported into the mitochondrial inner membrane. The phosphatidic acid reacts with cytidine triphosphate through a phosphatidate cytidyltransferase resulting in the release of a CDP-diacylglycerol (CDP-DG). The resulting compound reacts with a glycerol 3-phosphate through a CDP-diacylglycerol-glycerol-3-phosphate 3-phosphatidyltransferase resulting in the release of cytidine monophosphate and phosphatidylglycerophosphate (PGP). PGP reacts with phosphatidylglycerophosphatase GEP4 resulting in the release of phosphatidylglycerol (PG). PG reacts with a CDP-DG through a cardiolipin synthase resulting in the release of CL and cytidine monophosphate. Cardiolipin remodelling begins with the removal of an acyl chain to form 1-monolysocardiolipin (1-MLCL) via the lipase Cld1p. This is followed by the enzyme Taz1p transferring an acyl chain from a phospholipid (e.g. phosphatidylcholine) to reform cardiolipin.